One subsystem of Model Exported from COBRA Toolbox (emilpaulitz/PCM), a genome-scale metabolic model of an organism or community that the file does not name: 8 reactions and 20 genes.

1. 2-phospho-D-glycerate hydro-lyase (phosphoenolpyruvate-forming), EC 4.2.1.11
   2-Phosphoglycerate <-> H2O, water + Phosphoenolpyruvate  (chloroplast)
   Genes: LOC120071457 or lcl_NC_052350.1_prot_XP_038879680.1_32

2. Pyr kinase, EC 2.7.1.40
   Adenosine 5-diphosphate + Phosphoenolpyruvate + H+, proton -> Adenosine 5-triphosphate + Pyruvate  (chloroplast)
   Genes: (At1g32440 and At3g22960) or (At3g22960 and lcl_NC_052349.1_prot_XP_038874991.1_1431)

3. ATP:D-fructose-6-phosphate 1-phosphotransferase, EC 2.7.1.11
   Adenosine 5-triphosphate + H+, proton + D-Fructose 6-phosphate -> Adenosine 5-diphosphate + Fructose 1,6-bisphosphate  (chloroplast)
   Genes: LOC120089800 or lcl_NC_052359.1_prot_XP_038903125.1_930

4. ATP:3-phospho-D-glycerate 1-phosphotransferase, EC 2.7.2.3
   Adenosine 5-triphosphate + 3-Phosphoglycerate <-> Adenosine 5-diphosphate + 3-Phospho-D-glyceroyl phosphate  (chloroplast)
   Genes: LOC120088434 or lcl_NC_052353.1_prot_XP_038888438.1_1997 or lcl_NC_052353.1_prot_XP_038888461.1_1998 or lcl_NC_052358.1_prot_XP_038901653.1_939

5. D-glyceraldehyde-3-phosphate:NAD+ oxidoreductase (phosphorylating), EC 1.2.1.12, 1.2.1.59
   Nicotinamide adenine dinucleotide + Orthophosphate + Glyceraldehyde 3-phosphate <-> Nicotinamide adenine dinucleotide - reduced + H+, proton + 3-Phospho-D-glyceroyl phosphate  (chloroplast)
   Genes: LOC120077175 or LOC120087754

6. D-fructose-1,6-bisphosphate D-glyceraldehyde-3-phosphate-lyase (glycerone-phosphate-forming), EC 4.1.2.13
   Fructose 1,6-bisphosphate <-> 4 H+, proton + Dihydroxyacetone phosphate + Glyceraldehyde 3-phosphate  (chloroplast)
   Genes: LOC120068269 or LOC120088277 or lcl_NC_052358.1_prot_XP_038901391.1_1934 or lcl_NC_052360.1_prot_XP_038875914.1_859

7. D-glyceraldehyde-3-phosphate aldose-ketose-isomerase, EC 5.3.1.1
   Glyceraldehyde 3-phosphate <-> Dihydroxyacetone phosphate  (chloroplast)
   Genes: LOC120089284 or lcl_NC_052358.1_prot_XP_038902633.1_1892

8. D-phosphoglycerate 2,3-phosphomutase, EC 5.4.2.11, 5.4.2.12
   2-Phosphoglycerate <-> 3-Phosphoglycerate  (chloroplast)
   Genes: LOC120075446

Genes: LOC120071457, lcl_NC_052350.1_prot_XP_038879680.1_32, LOC120089800, lcl_NC_052359.1_prot_XP_038903125.1_930, LOC120089284, lcl_NC_052358.1_prot_XP_038902633.1_1892, LOC120077175, LOC120087754, LOC120068269, LOC120088277, lcl_NC_052358.1_prot_XP_038901391.1_1934, lcl_NC_052360.1_prot_XP_038875914.1_859, LOC120088434, lcl_NC_052353.1_prot_XP_038888438.1_1997, lcl_NC_052353.1_prot_XP_038888461.1_1998, lcl_NC_052358.1_prot_XP_038901653.1_939, LOC120075446, At1g32440, At3g22960, lcl_NC_052349.1_prot_XP_038874991.1_1431

Subsystem: MetaCyc:glycolysis IV